glutathione-peroxide redox reactions in an organism or community that the file does not name
Subsystem of filtered-Reactions.tbl (DriesClose/Validation-PaRMMoSaHN), a genome-scale metabolic model of an organism or community that the file does not name. It holds 5 reactions and 3 genes.

reaction | equation | compartment | EC | gene rule | PMID
glutathione:NAD+ oxidoreductase | NAD + 2 GSH ⇌ H+ + NADH + Oxidized glutathione | cytosol | 1.8.1.7, 1.6.4.2 | KDHFCO_00385 or KDHFCO_12095 | -
glutathione:NADP+ oxidoreductase | 2 GSH + NADP ⇌ H+ + Oxidized glutathione + NADPH | cytosol | 1.8.1.7, 1.6.4.2 | KDHFCO_00385 or KDHFCO_12095 | -
Glutathione:hydrogen-peroxide oxidoreductase | 2 GSH + H2O2 → 2 H2O + Oxidized glutathione | cytosol | 1.11.1.9 | KDHFCO_05710 | -
Glutathione: 5-HPETE oxidoreductase | 2 GSH + 5(S)-HPETE → H2O + Oxidized glutathione + 5-HETE | cytosol | 1.11.1.9 | KDHFCO_05710 | -
Glutathione: 15-HPETE oxidoreductase | 2 GSH + 15(S)-HPETE → H2O + Oxidized glutathione + 15(S)-HETE | cytosol | 1.11.1.9 | KDHFCO_05710 | -

Genes: KDHFCO_00385, KDHFCO_12095, KDHFCO_05710